KBase model GCF_000266945.1: Glycerophospholipid metabolism
Organism: Desulfomonile tiedjei DSM 6799
44 reactions and 8 genes.
The model file names no subsystems; reactions are grouped by the subsystem or pathway that their identifiers have in BiGG, VMH, KEGG or MetaCyc, so a group may be only a fragment of its pathway.

1. sn-Glycerol-3-phosphate:NADP+ 2-oxidoreductase, EC 1.1.1.94
   NADPH + H+ + Glycerone-phosphate → NADP + Glycerol-3-phosphate  (cytosol)

2. glycerol-3-phosphate acyltransferase (C18:0), EC 2.3.1.15
   H+ + Glycerol-3-phosphate + Octadecanoyl-ACP → ACP + 1-octadecanoyl-sn-glycerol 3-phosphate  (cytosol)
   Genes: DESTI_RS05585

3. 1-octadecanoyl-sn-glycerol 3-phosphate O-acyltransferase (n-C18:0), EC 2.3.1.51
   2 H+ + Octadecanoyl-ACP + 1-octadecanoyl-sn-glycerol 3-phosphate → ACP + 1,2-dioctadecanoyl-sn-glycerol 3-phosphate  (cytosol)
   Genes: DESTI_RS29525 and DESTI_RS13515

4. CDP-diacylglycerol synthetase (n-C18:0), EC 2.7.7.41
   CTP + 1,2-dioctadecanoyl-sn-glycerol 3-phosphate ⇌ PPi + H+ + CDP-1,2-dioctadecanoylglycerol  (cytosol)
   Genes: DESTI_RS19745

5. Phosphatidylserine syntase (n-C18:0), EC 2.7.8.8
   L-Serine + CDP-1,2-dioctadecanoylglycerol → CMP + 2 H+ + phosphatidylserine dioctadecanoyl  (cytosol)
   Genes: DESTI_RS27975

6. Phosphatidylserine decarboxylase (n-C18:0), EC 4.1.1.65
   2 H+ + phosphatidylserine dioctadecanoyl ⇌ CO2 + phosphatidylethanolamine dioctadecanoyl  (cytosol)
   Genes: DESTI_RS00250 and DESTI_RS27585

7. Phosphatidylglycerol synthase (n-C18:0), EC 2.7.8.5
   Glycerol-3-phosphate + CDP-1,2-dioctadecanoylglycerol ⇌ CMP + Phosphatidylglycerophosphate dioctadecanoyl  (cytosol)
   Genes: DESTI_RS15280

8. phosphatidylglycerol phosphate phosphatase (n-C18:0), EC 3.1.3.27
   H2O + Phosphatidylglycerophosphate dioctadecanoyl → Phosphate + H+ + Phosphatidylglycerol dioctadecanoyl  (cytosol)

9. Phosphatidylglycerol synthase (n-C16:0), EC 2.7.8.5
   Glycerol-3-phosphate + CDP-1,2-dihexadecanoylglycerol ⇌ CMP + Phosphatidylglycerophosphate dihexadecanoyl  (cytosol)
   Genes: DESTI_RS15280

10. Phosphatidylglycerol synthase (n-C18:1), EC 2.7.8.5
   Glycerol-3-phosphate + CDP-1,2-dioctadec-11-enoylglycerol ⇌ CMP + Phosphatidylglycerophosphate dioctadec-11-enoyl  (cytosol)
   Genes: DESTI_RS15280

11. glycerol-3-phosphate acyltransferase (C12:0), EC 2.3.1.15
   Glycerol-3-phosphate + Dodecanoyl-ACP → ACP + 1-dodecanoyl-sn-glycerol 3-phosphate  (cytosol)
   Genes: DESTI_RS05585

12. 1-tetradecanoyl-sn-glycerol 3-phosphate O-acyltransferase (n-C12:0), EC 2.3.1.51
   H+ + Dodecanoyl-ACP + 1-dodecanoyl-sn-glycerol 3-phosphate → ACP + 1,2-didodecanoyl-sn-glycerol 3-phosphate  (cytosol)
   Genes: DESTI_RS29525 and DESTI_RS13515

13. CDP-diacylglycerol synthetase (n-C12:0), EC 2.7.7.41
   CTP + 1,2-didodecanoyl-sn-glycerol 3-phosphate ⇌ PPi + H+ + CDP-1,2-didodecanoylglycerol  (cytosol)
   Genes: DESTI_RS19745

14. Phosphatidylserine syntase (n-C12:0), EC 2.7.8.8
   L-Serine + CDP-1,2-didodecanoylglycerol → CMP + 2 H+ + phosphatidylserine didodecanoyl  (cytosol)
   Genes: DESTI_RS27975

15. Phosphatidylserine decarboxylase (n-C12:0), EC 4.1.1.65
   2 H+ + phosphatidylserine didodecanoyl ⇌ CO2 + phosphatidylethanolamine didodecanoyl  (cytosol)
   Genes: DESTI_RS00250 and DESTI_RS27585

16. Phosphatidylglycerol synthase (n-C12:0), EC 2.7.8.5
   Glycerol-3-phosphate + CDP-1,2-didodecanoylglycerol ⇌ CMP + Phosphatidylglycerophosphate didodecanoyl  (cytosol)
   Genes: DESTI_RS15280

17. glycerol-3-phosphate acyltransferase (C14:0), EC 2.3.1.15
   Glycerol-3-phosphate + Myristoyl-ACP → ACP + 1-tetradecanoyl-sn-glycerol 3-phosphate  (cytosol)
   Genes: DESTI_RS05585

18. 1-tetradecanoyl-sn-glycerol 3-phosphate O-acyltransferase (n-C14:0), EC 2.3.1.51
   H+ + Myristoyl-ACP + 1-tetradecanoyl-sn-glycerol 3-phosphate → ACP + 1,2-ditetradecanoyl-sn-glycerol 3-phosphate  (cytosol)
   Genes: DESTI_RS29525 and DESTI_RS13515

19. CDP-diacylglycerol synthetase (n-C14:0), EC 2.7.7.41
   CTP + 1,2-ditetradecanoyl-sn-glycerol 3-phosphate ⇌ PPi + H+ + CDP-1,2-ditetradecanoylglycerol  (cytosol)
   Genes: DESTI_RS19745

20. Phosphatidylserine syntase (n-C14:0), EC 2.7.8.8
   L-Serine + CDP-1,2-ditetradecanoylglycerol → CMP + 2 H+ + phosphatidylserine ditetradecanoyl  (cytosol)
   Genes: DESTI_RS27975

21. Phosphatidylserine decarboxylase (n-C14:0), EC 4.1.1.65
   2 H+ + phosphatidylserine ditetradecanoyl ⇌ CO2 + phosphatidylethanolamine ditetradecanoyl  (cytosol)
   Genes: DESTI_RS00250 and DESTI_RS27585

22. Phosphatidylglycerol synthase (n-C14:0), EC 2.7.8.5
   Glycerol-3-phosphate + CDP-1,2-ditetradecanoylglycerol ⇌ CMP + Phosphatidylglycerophosphate ditetradecanoyl  (cytosol)
   Genes: DESTI_RS15280

23. glycerol-3-phosphate acyltransferase (C18:1), EC 2.3.1.15
   2 H+ + Glycerol-3-phosphate + Octadecenoyl-ACP → ACP + 1-octadec-11-enoyl-sn-glycerol 3-phosphate  (cytosol)
   Genes: DESTI_RS05585

24. 1-octadec-7-enoyl-sn-glycerol 3-phosphate O-acyltransferase (n-C18:1), EC 2.3.1.51
   H+ + Octadecenoyl-ACP + 1-octadec-11-enoyl-sn-glycerol 3-phosphate → ACP + 1,2-dioctadec-11-enoyl-sn-glycerol 3-phosphate  (cytosol)
   Genes: DESTI_RS29525 and DESTI_RS13515

25. CDP-diacylglycerol synthetase (n-C18:1), EC 2.7.7.41
   CTP + 1,2-dioctadec-11-enoyl-sn-glycerol 3-phosphate ⇌ PPi + H+ + CDP-1,2-dioctadec-11-enoylglycerol  (cytosol)
   Genes: DESTI_RS19745

26. Phosphatidylserine syntase (n-C18:1), EC 2.7.8.8
   L-Serine + CDP-1,2-dioctadec-11-enoylglycerol → CMP + 2 H+ + phosphatidylserine dioctadec-11-enoyl  (cytosol)
   Genes: DESTI_RS27975

27. Phosphatidylserine decarboxylase (n-C18:1), EC 4.1.1.65
   2 H+ + phosphatidylserine dioctadec-11-enoyl ⇌ CO2 + phosphatidylethanolamine dioctadec-11-enoyl  (cytosol)
   Genes: DESTI_RS00250 and DESTI_RS27585

28. Phosphatidylglycerol synthase (n-C14:1), EC 2.7.8.5
   Glycerol-3-phosphate + CDP-1,2-ditetradec-7-enoylglycerol ⇌ CMP + Phosphatidylglycerophosphate ditetradec-7-enoyl  (cytosol)
   Genes: DESTI_RS15280

29. glycerol-3-phosphate acyltransferase (C14:1), EC 2.3.1.15
   2 H+ + Glycerol-3-phosphate + Tetradecenoyl-ACP → ACP + 1-tetradec-7-enoyl-sn-glycerol 3-phosphate  (cytosol)
   Genes: DESTI_RS05585

30. 1-tetradec-7-enoyl-sn-glycerol 3-phosphate O-acyltransferase (n-C14:1), EC 2.3.1.51
   H+ + Tetradecenoyl-ACP + 1-tetradec-7-enoyl-sn-glycerol 3-phosphate → ACP + 1,2-ditetradec-7-enoyl-sn-glycerol 3-phosphate  (cytosol)
   Genes: DESTI_RS29525 and DESTI_RS13515

31. CDP-diacylglycerol synthetase (n-C14:1), EC 2.7.7.41
   CTP + 1,2-ditetradec-7-enoyl-sn-glycerol 3-phosphate ⇌ PPi + H+ + CDP-1,2-ditetradec-7-enoylglycerol  (cytosol)
   Genes: DESTI_RS19745

32. Phosphatidylserine syntase (n-C14:1), EC 2.7.8.8
   L-Serine + CDP-1,2-ditetradec-7-enoylglycerol → CMP + 2 H+ + phosphatidylserine ditetradec-7-enoyl  (cytosol)
   Genes: DESTI_RS27975

33. Phosphatidylserine decarboxylase (n-C14:1), EC 4.1.1.65
   2 H+ + phosphatidylserine ditetradec-7-enoyl ⇌ CO2 + phosphatidylethanolamine ditetradec-7-enoyl  (cytosol)
   Genes: DESTI_RS00250 and DESTI_RS27585

34. glycerol-3-phosphate acyltransferase (C16:1), EC 2.3.1.15
   2 H+ + Glycerol-3-phosphate + Hexadecenoyl-ACP → ACP + 1-hexadec-9-enoyl-sn-glycerol 3-phosphate  (cytosol)
   Genes: DESTI_RS05585

35. 1-hexadec-7-enoyl-sn-glycerol 3-phosphate O-acyltransferase (n-C16:1), EC 2.3.1.51
   H+ + Hexadecenoyl-ACP + 1-hexadec-9-enoyl-sn-glycerol 3-phosphate → ACP + 1,2-dihexadec-9-enoyl-sn-glycerol 3-phosphate  (cytosol)
   Genes: DESTI_RS29525 and DESTI_RS13515

36. CDP-diacylglycerol synthetase (n-C16:1), EC 2.7.7.41
   CTP + 1,2-dihexadec-9-enoyl-sn-glycerol 3-phosphate ⇌ PPi + H+ + CDP-1,2-dihexadec-9-enoylglycerol  (cytosol)
   Genes: DESTI_RS19745

37. Phosphatidylserine syntase (n-C16:1), EC 2.7.8.8
   L-Serine + CDP-1,2-dihexadec-9-enoylglycerol → CMP + 2 H+ + phosphatidylserine dihexadec-9-enoyl  (cytosol)
   Genes: DESTI_RS27975

38. Phosphatidylserine decarboxylase (n-C16:1), EC 4.1.1.65
   2 H+ + phosphatidylserine dihexadec-9-enoyl ⇌ CO2 + phosphatidylethanolamine dihexadec-9enoyl  (cytosol)
   Genes: DESTI_RS00250 and DESTI_RS27585

39. Phosphatidylglycerol synthase (n-C16:1), EC 2.7.8.5
   Glycerol-3-phosphate + CDP-1,2-dihexadec-9-enoylglycerol ⇌ CMP + Phosphatidylglycerophosphate dihexadec-9-enoyl  (cytosol)
   Genes: DESTI_RS15280

40. glycerol-3-phosphate acyltransferase (C16:0), EC 2.3.1.15
   2 H+ + Glycerol-3-phosphate + Palmitoyl-ACP → ACP + 1-hexadecanoyl-sn-glycerol 3-phosphate  (cytosol)
   Genes: DESTI_RS05585

41. 1-hexadecanoyl-sn-glycerol 3-phosphate O-acyltransferase (n-C16:0), EC 2.3.1.51
   H+ + Palmitoyl-ACP + 1-hexadecanoyl-sn-glycerol 3-phosphate → ACP + 1,2-dihexadecanoyl-sn-glycerol 3-phosphate  (cytosol)
   Genes: DESTI_RS29525 and DESTI_RS13515

42. CDP-diacylglycerol synthetase (n-C16:0), EC 2.7.7.41
   CTP + 1,2-dihexadecanoyl-sn-glycerol 3-phosphate ⇌ PPi + H+ + CDP-1,2-dihexadecanoylglycerol  (cytosol)
   Genes: DESTI_RS19745

43. Phosphatidylserine syntase (n-C16:0), EC 2.7.8.8
   L-Serine + CDP-1,2-dihexadecanoylglycerol → CMP + 2 H+ + phosphatidylserine dihexadecanoyl  (cytosol)
   Genes: DESTI_RS27975

44. Phosphatidylserine decarboxylase (n-C16:0), EC 4.1.1.65
   2 H+ + phosphatidylserine dihexadecanoyl ⇌ CO2 + phosphatidylethanolamine dihexadecanoyl  (cytosol)
   Genes: DESTI_RS00250 and DESTI_RS27585

Genes: DESTI_RS29525, DESTI_RS13515, DESTI_RS19745, DESTI_RS27975, DESTI_RS00250, DESTI_RS27585, DESTI_RS05585, DESTI_RS15280